# Biosynthesis of cofactors - Hymenobacter jejuensis
KEGG pathway hyj01240
Organism: Hymenobacter jejuensis (Prokaryotes > Bacteria > Bacteroidota > Hymenobacter)
The steps and any description are KEGG's general ones. This genome's genes are matched to them by orthology.
Class: Pathway map

Heme biosynthesis, plants and bacteria, glutamate => heme (module M00121, complete in this genome):
(1) L-Glutamate => L-Glutamyl-tRNA(Glu). tRNA(Glu) + L-Glutamate + ATP <=> L-Glutamyl-tRNA(Glu) + Diphosphate + AMP (R05578, EC 6.1.1.17). Catalysed by glutamyl-tRNA synthetase: FHG12_07985.
(2) L-Glutamyl-tRNA(Glu) => (S)-4-Amino-5-oxopentanoate. L-Glutamyl-tRNA(Glu) + NADPH + H+ <=> (S)-4-Amino-5-oxopentanoate + tRNA(Glu) + NADP+ (R04109, EC 1.2.1.70). Catalysed by glutamyl-tRNA reductase: FHG12_07610.
(3) (S)-4-Amino-5-oxopentanoate => 5-Aminolevulinate. 5-Aminolevulinate <=> (S)-4-Amino-5-oxopentanoate (R02272, EC 5.4.3.8). Catalysed by glutamate-1-semialdehyde 2,1-aminomutase: hemL (FHG12_00320), FHG12_01700.
(4) 5-Aminolevulinate => Porphobilinogen. 2 5-Aminolevulinate <=> Porphobilinogen + 2 H2O (R00036, EC 4.2.1.24). Catalysed by porphobilinogen synthase: hemB (FHG12_09785).
(5) Porphobilinogen => Hydroxymethylbilane. 4 Porphobilinogen + H2O <=> Hydroxymethylbilane + 4 Ammonia (R00084, EC 2.5.1.61). Catalysed by hydroxymethylbilane synthase: hemC (FHG12_12465).
(6) Hydroxymethylbilane => Uroporphyrinogen III. Hydroxymethylbilane <=> Uroporphyrinogen III + H2O (R03165, EC 4.2.1.75). Catalysed by uroporphyrinogen-III synthase: FHG12_06670.
(7) Uroporphyrinogen III => Coproporphyrinogen III. Uroporphyrinogen III <=> Coproporphyrinogen III + 4 CO2 (R03197, EC 4.1.1.37). Catalysed by uroporphyrinogen decarboxylase: hemE (FHG12_03110).
(8) Coproporphyrinogen III => Protoporphyrinogen IX. Coproporphyrinogen III + Oxygen <=> Protoporphyrinogen IX + 2 CO2 + 2 H2O (R03220, EC 1.3.3.3). Catalysed by coproporphyrinogen III oxidase: hemF (FHG12_18200).
(9) Protoporphyrinogen IX => Protoporphyrin. Protoporphyrinogen IX + 3 Oxygen <=> Protoporphyrin + 3 Hydrogen peroxide (R03222, EC 1.3.3.4). Catalysed by protoporphyrinogen/coproporphyrinogen III oxidase: hemG (FHG12_14650).
(10) Protoporphyrin => Heme. Protoporphyrin + Fe2+ <=> Heme + 2 H+ (R00310, EC 4.98.1.1). Catalysed by protoporphyrin/coproporphyrin ferrochelatase: FHG12_06190.

Pyrimidine ribonucleotide biosynthesis, UMP => UDP/UTP,CDP/CTP (module M00052, complete in this genome):
(1) UMP <=> UDP. ATP + UMP <=> ADP + UDP (R00158, EC 2.7.4.22). Catalysed by uridylate kinase: FHG12_11610.
(2) UDP <=> UTP. ATP + UDP <=> ADP + UTP (R00156, EC 2.7.4.6). Catalysed by nucleoside-diphosphate kinase: FHG12_05490.
(3) UTP => CTP. ATP + UTP + Ammonia <=> ADP + Orthophosphate + CTP (R00571, EC 6.3.4.2). Catalysed by CTP synthase: FHG12_14150. Alternatively: ATP + UTP + L-Glutamine + H2O <=> ADP + Orthophosphate + CTP + L-Glutamate (R00573, EC 6.3.4.2). Catalysed by CTP synthase: FHG12_14150.
(4) CTP <=> CDP. ATP + CDP <=> ADP + CTP (R00570, EC 2.7.4.6). Catalysed by nucleoside-diphosphate kinase: FHG12_05490.

Biotin biosynthesis, pimeloyl-ACP/CoA => biotin (module M00123, complete in this genome):
(1) Pimeloyl-[acyl-carrier protein] => 8-Amino-7-oxononanoate. Pimeloyl-[acyl-carrier protein] + L-Alanine <=> 8-Amino-7-oxononanoate + Acyl-carrier protein + CO2 (R10124, EC 2.3.1.47). Catalysed by 8-amino-7-oxononanoate synthase: FHG12_01525, FHG12_08535.
(2) New starting compound: Pimeloyl-CoA => 8-Amino-7-oxononanoate. Pimeloyl-CoA + L-Alanine <=> 8-Amino-7-oxononanoate + CoA + CO2 (R03210, EC 2.3.1.47). Catalysed by 8-amino-7-oxononanoate synthase: FHG12_01525, FHG12_08535.
(3) 8-Amino-7-oxononanoate => 7,8-Diaminononanoate. S-Adenosyl-L-methionine + 8-Amino-7-oxononanoate <=> S-Adenosyl-4-methylthio-2-oxobutanoate + 7,8-Diaminononanoate (R03231, EC 2.6.1.62). Catalysed by adenosylmethionine---8-amino-7-oxononanoate aminotransferase: bioA (FHG12_01535).
(4) 7,8-Diaminononanoate => Dethiobiotin. ATP + 7,8-Diaminononanoate + CO2 <=> ADP + Orthophosphate + Dethiobiotin (R03182, EC 6.3.3.3). Catalysed by dethiobiotin synthetase: bioD (FHG12_01530).
(5) Dethiobiotin => Biotin. Dethiobiotin + Sulfur donor + 2 S-Adenosyl-L-methionine + 2 e- + 2 H+ <=> Biotin + 2 L-Methionine + 2 5'-Deoxyadenosine (R01078, EC 2.8.1.6). Catalysed by biotin synthase: bioB (FHG12_01520).

Adenine ribonucleotide biosynthesis, IMP => ADP,ATP (module M00049, complete in this genome):
(1) IMP => N6-(1,2-Dicarboxyethyl)-AMP. GTP + IMP + L-Aspartate <=> GDP + Orthophosphate + N6-(1,2-Dicarboxyethyl)-AMP (R01135, EC 6.3.4.4). Catalysed by adenylosuccinate synthase: FHG12_14570.
(2) N6-(1,2-Dicarboxyethyl)-AMP => AMP. N6-(1,2-Dicarboxyethyl)-AMP <=> Fumarate + AMP (R01083, EC 4.3.2.2). Catalysed by adenylosuccinate lyase: purB (FHG12_14630).
(3) AMP => ADP. ATP + AMP <=> 2 ADP (R00127, EC 2.7.4.3). Catalysed by adenylate kinase: FHG12_04065.
(4) ADP => ATP. ATP + NDP <=> ADP + Nucleoside triphosphate (R00331, EC 2.7.4.6). Catalysed by nucleoside-diphosphate kinase: FHG12_05490.

Lipoic acid biosynthesis, plants and bacteria, octanoyl-ACP => dihydrolipoyl-E2/H (module M00881, complete in this genome):
(1) Octanoyl-[acp] => [Lipoyl-carrier protein E2]-N6-octanoyl-L-lysine. Octanoyl-[acp] + Lipoyl-carrier protein E2 <=> [Lipoyl-carrier protein E2]-N6-octanoyl-L-lysine + Acyl-carrier protein (R12427, EC 2.3.1.181). Catalysed by lipoyl(octanoyl) transferase: lipB (FHG12_06690).
(2) [Lipoyl-carrier protein E2]-N6-octanoyl-L-lysine => Enzyme N6-(dihydrolipoyl)lysine. [Lipoyl-carrier protein E2]-N6-octanoyl-L-lysine + [Fe-S] cluster scaffold protein carrying a [4Fe-4S]2+ cluster + 2 S-Adenosyl-L-methionine + 2 Reduced [2Fe-2S] ferredoxin + 8 H+ <=> Enzyme N6-(dihydrolipoyl)lysine + [Fe-S] cluster scaffold protein + 2 Hydrogen sulfide + 4 Fe2+ + 2 L-Methionine + 2 5'-Deoxyadenosine + 2 Oxidized [2Fe-2S] ferredoxin (R12423, EC 2.8.1.8). Catalysed by lipoyl synthase: lipA (FHG12_10075).
(3) From the substrate of step 1: Octanoyl-[acp] => [Glycine cleavage system H]-N6-octanoyl-L-lysine. Octanoyl-[acp] + Glycine cleavage system H <=> [Glycine cleavage system H]-N6-octanoyl-L-lysine + Acyl-carrier protein (R12428, EC 2.3.1.181). Catalysed by lipoyl(octanoyl) transferase: lipB.
(4) [Glycine cleavage system H]-N6-octanoyl-L-lysine => Dihydrolipoylprotein. [Glycine cleavage system H]-N6-octanoyl-L-lysine + [Fe-S] cluster scaffold protein carrying a [4Fe-4S]2+ cluster + 2 S-Adenosyl-L-methionine + 2 Reduced [2Fe-2S] ferredoxin + 8 H+ <=> Dihydrolipoylprotein + [Fe-S] cluster scaffold protein + 2 Hydrogen sulfide + 4 Fe2+ + 2 L-Methionine + 2 5'-Deoxyadenosine + 2 Oxidized [2Fe-2S] ferredoxin (R12424, EC 2.8.1.8). Catalysed by lipoyl synthase: lipA.

Riboflavin biosynthesis, plants and bacteria, GTP => riboflavin/FMN/FAD (module M00125, partly present):
(1) GTP => 2,5-Diamino-6-(5-phospho-D-ribosylamino)pyrimidin-4(3H)-one. GTP + 4 H2O <=> Formate + 2,5-Diamino-6-(5-phospho-D-ribosylamino)pyrimidin-4(3H)-one + 2 Orthophosphate (R00425, EC 3.5.4.25). Catalysed by 3,4-dihydroxy 2-butanone 4-phosphate synthase / GTP cyclohydrolase II: FHG12_19665.
(2) 2,5-Diamino-6-(5-phospho-D-ribosylamino)pyrimidin-4(3H)-one => 5-Amino-6-(5'-phosphoribosylamino)uracil. 2,5-Diamino-6-(5-phospho-D-ribosylamino)pyrimidin-4(3H)-one + H2O <=> 5-Amino-6-(5'-phosphoribosylamino)uracil + Ammonia (R03459, EC 3.5.4.26). Catalysed by diaminohydroxyphosphoribosylaminopyrimidine deaminase / 5-amino-6-(5-phosphoribosylamino)uracil reductase: ribD (FHG12_07545).
(3) 5-Amino-6-(5'-phosphoribosylamino)uracil => 5-Amino-6-(5'-phospho-D-ribitylamino)uracil. 5-Amino-6-(5'-phospho-D-ribitylamino)uracil + NADP+ <=> 5-Amino-6-(5'-phosphoribosylamino)uracil + NADPH + H+ (R03458, EC 1.1.1.193). Catalysed by diaminohydroxyphosphoribosylaminopyrimidine deaminase / 5-amino-6-(5-phosphoribosylamino)uracil reductase: ribD.
(4) 5-Amino-6-(5'-phospho-D-ribitylamino)uracil => 5-Amino-6-(1-D-ribitylamino)uracil. Reaction R07280. No gene is listed for this step.
(5) New starting compound: D-Ribulose 5-phosphate => L-3,4-Dihydroxybutan-2-one 4-phosphate. D-Ribulose 5-phosphate <=> L-3,4-Dihydroxybutan-2-one 4-phosphate + Formate (R07281, EC 4.1.99.12). Catalysed by 3,4-dihydroxy 2-butanone 4-phosphate synthase / GTP cyclohydrolase II: FHG12_19665.
(6) 5-Amino-6-(1-D-ribitylamino)uracil + L-3,4-Dihydroxybutan-2-one 4-phosphate => 6,7-Dimethyl-8-(D-ribityl)lumazine. 5-Amino-6-(1-D-ribitylamino)uracil + L-3,4-Dihydroxybutan-2-one 4-phosphate <=> 6,7-Dimethyl-8-(D-ribityl)lumazine + 2 H2O + Orthophosphate (R04457, EC 2.5.1.78). Catalysed by 6,7-dimethyl-8-ribityllumazine synthase: FHG12_08075.
(7) 6,7-Dimethyl-8-(D-ribityl)lumazine => Riboflavin. 2 6,7-Dimethyl-8-(D-ribityl)lumazine <=> Riboflavin + 5-Amino-6-(1-D-ribitylamino)uracil (R00066, EC 2.5.1.9). Catalysed by riboflavin synthase: FHG12_18190.
(8) Riboflavin => FMN. ATP + Riboflavin <=> ADP + FMN (R00549, EC 2.7.1.26). Catalysed by riboflavin kinase / FMN adenylyltransferase: FHG12_13995.
(9) FMN => FAD. ATP + FMN <=> Diphosphate + FAD (R00161, EC 2.7.7.2). Catalysed by riboflavin kinase / FMN adenylyltransferase: FHG12_13995.

Heme biosynthesis, bacteria, glutamyl-tRNA => coproporphyrin III => heme (module M00926, partly present):
(1) L-Glutamyl-tRNA(Glu) => (S)-4-Amino-5-oxopentanoate. Reaction R04109 (FHG12_07610), as in step 2 of module M00121.
(2) (S)-4-Amino-5-oxopentanoate => 5-Aminolevulinate. Reaction R02272 (hemL, FHG12_01700), as in step 3 of module M00121.
(3) 5-Aminolevulinate => Porphobilinogen. Reaction R00036 (hemB), as in step 4 of module M00121.
(4) Porphobilinogen => Hydroxymethylbilane. Reaction R00084 (hemC), as in step 5 of module M00121.
(5) Hydroxymethylbilane => Uroporphyrinogen III. Reaction R03165 (FHG12_06670), as in step 6 of module M00121.
(6) Uroporphyrinogen III => Coproporphyrinogen III. Reaction R03197 (hemE), as in step 7 of module M00121.
(7) Coproporphyrinogen III => Coproporphyrin III. Coproporphyrinogen III + 3 Oxygen <=> Coproporphyrin III + 3 Hydrogen peroxide (R04178, EC 1.3.3.15). Catalysed by protoporphyrinogen/coproporphyrinogen III oxidase: hemG.
(8) Coproporphyrin III => Fe-coproporphyrin III. Fe-coproporphyrin III + 2 H+ <=> Coproporphyrin III + Fe2+ (R11329, EC 4.99.1.9). Catalysed by protoporphyrin/coproporphyrin ferrochelatase: FHG12_06190.
(9) Fe-coproporphyrin III => Heme. Reaction R11522. No gene is listed for this step.

Tetrahydrofolate biosynthesis, mediated by ribA and trpF, GTP => THF (module M00840, partly present):
(1) GTP => 2,5-Diamino-6-(5-phospho-D-ribosylamino)pyrimidin-4(3H)-one. Reaction R00425 (FHG12_19665), as in step 1 of module M00125.
(2) 2,5-Diamino-6-(5-phospho-D-ribosylamino)pyrimidin-4(3H)-one => Dihydroneopterin phosphate. Reaction R11072. No gene is listed for this step.
(3) Dihydroneopterin phosphate => 7,8-Dihydroneopterin. Reaction R04621. No gene is listed for this step.
(4) 7,8-Dihydroneopterin => 6-(Hydroxymethyl)-7,8-dihydropterin. 7,8-Dihydroneopterin <=> Glycolaldehyde + 6-(Hydroxymethyl)-7,8-dihydropterin (R03504, EC 4.1.2.25). Catalysed by 7,8-dihydroneopterin aldolase/epimerase/oxygenase: folB (FHG12_13115).
(5) 6-(Hydroxymethyl)-7,8-dihydropterin => 6-Hydroxymethyl-7,8-dihydropterin diphosphate. ATP + 6-(Hydroxymethyl)-7,8-dihydropterin <=> AMP + 6-Hydroxymethyl-7,8-dihydropterin diphosphate (R03503, EC 2.7.6.3). Catalysed by 2-amino-4-hydroxy-6-hydroxymethyldihydropteridine diphosphokinase: folK (FHG12_02645).
(6) From the product of step 4: 6-(Hydroxymethyl)-7,8-dihydropterin => Dihydropteroate. 6-(Hydroxymethyl)-7,8-dihydropterin + 4-Aminobenzoate <=> Dihydropteroate + H2O (R03066, EC 2.5.1.15). Catalysed by dihydropteroate synthase: folP (FHG12_09925).
(7) From the product of step 5: 6-Hydroxymethyl-7,8-dihydropterin diphosphate => Dihydropteroate. 6-Hydroxymethyl-7,8-dihydropterin diphosphate + 4-Aminobenzoate <=> Diphosphate + Dihydropteroate (R03067, EC 2.5.1.15). Catalysed by dihydropteroate synthase: folP.
(8) Dihydropteroate => Dihydrofolate. ATP + Dihydropteroate + L-Glutamate <=> ADP + Orthophosphate + Dihydrofolate (R02237, EC 6.3.2.12, 6.3.2.17). Catalysed by dihydrofolate synthase / folylpolyglutamate synthase: FHG12_18755.
(9) Dihydrofolate <=> Tetrahydrofolate. Tetrahydrofolate + NAD+ <=> Dihydrofolate + NADH + H+ (R00936, EC 1.5.1.3). Catalysed by dihydrofolate reductase: FHG12_15405. Alternatively: Tetrahydrofolate + NADP+ <=> Dihydrofolate + NADPH + H+ (R00939, EC 1.5.1.3). Catalysed by dihydrofolate reductase: FHG12_15405.

NAD biosynthesis, tryptophan => quinolinate => NAD (module M00912, partly present):
(1) L-Tryptophan => L-Formylkynurenine. L-Tryptophan + Oxygen <=> L-Formylkynurenine (R00678, EC 1.13.11.11). Catalysed by tryptophan 2,3-dioxygenase: FHG12_18350.
(2) L-Formylkynurenine => L-Kynurenine. Reaction R01959. No gene is listed for this step.
(3) L-Kynurenine => 3-Hydroxy-L-kynurenine. L-Kynurenine + Oxygen + NADPH + H+ <=> 3-Hydroxy-L-kynurenine + NADP+ + H2O (R01960, EC 1.14.13.9). Catalysed by kynurenine 3-monooxygenase: FHG12_07355.
(4) 3-Hydroxy-L-kynurenine => 3-Hydroxyanthranilate. 3-Hydroxy-L-kynurenine + H2O <=> 3-Hydroxyanthranilate + L-Alanine (R02668, EC 3.7.1.3). Catalysed by kynureninase: kynU (FHG12_07370).
(5) 3-Hydroxyanthranilate => 2-Amino-3-carboxymuconate semialdehyde. 3-Hydroxyanthranilate + Oxygen <=> 2-Amino-3-carboxymuconate semialdehyde (R02665, EC 1.13.11.6). Catalysed by 3-hydroxyanthranilate 3,4-dioxygenase: FHG12_07380.
(6) 2-Amino-3-carboxymuconate semialdehyde => Quinolinate. Quinolinate + H2O <=> 2-Amino-3-carboxymuconate semialdehyde (R04293). Non-enzymatic.
(7) Quinolinate => Nicotinate D-ribonucleotide. Nicotinate D-ribonucleotide + Diphosphate + CO2 <=> Quinolinate + 5-Phospho-alpha-D-ribose 1-diphosphate (R03348, EC 2.4.2.19). Catalysed by nicotinate-nucleotide pyrophosphorylase (carboxylating): nadC (FHG12_08715).
(8) Nicotinate D-ribonucleotide => Deamino-NAD+. ATP + Nicotinate D-ribonucleotide <=> Diphosphate + Deamino-NAD+ (R03005, EC 2.7.7.18). Catalysed by nicotinate-nucleotide adenylyltransferase: FHG12_11600.
(9) Deamino-NAD+ => NAD+. ATP + Deamino-NAD+ + L-Glutamine + H2O <=> AMP + Diphosphate + NAD+ + L-Glutamate (R00257, EC 6.3.5.1). Catalysed by NAD+ synthase (glutamine-hydrolysing): nadE (FHG12_04365).

Menaquinone biosynthesis, chorismate (+ polyprenyl-PP) => menaquinol (module M00116, partly present):
(1) Chorismate <=> Isochorismate. Reaction R01717. No gene is listed for this step.
(2) Isochorismate => 2-Succinyl-5-enolpyruvyl-6-hydroxy-3-cyclohexene-1-carboxylate. Isochorismate + 2-Oxoglutarate <=> 2-Succinyl-5-enolpyruvyl-6-hydroxy-3-cyclohexene-1-carboxylate + CO2 (R08165, EC 2.2.1.9). Catalysed by 2-succinyl-5-enolpyruvyl-6-hydroxy-3-cyclohexene-1-carboxylate synthase: menD (FHG12_14985).
(3) 2-Succinyl-5-enolpyruvyl-6-hydroxy-3-cyclohexene-1-carboxylate => (1R,6R)-6-Hydroxy-2-succinylcyclohexa-2,4-diene-1-carboxylate. Reaction R08166. No gene is listed for this step.
(4) (1R,6R)-6-Hydroxy-2-succinylcyclohexa-2,4-diene-1-carboxylate => 2-Succinylbenzoate. Reaction R04031. No gene is listed for this step.
(5) 2-Succinylbenzoate => 2-Succinylbenzoyl-CoA. ATP + 2-Succinylbenzoate + CoA <=> AMP + Diphosphate + 2-Succinylbenzoyl-CoA (R04030, EC 6.2.1.26). Catalysed by o-succinylbenzoate---CoA ligase: FHG12_14950.
(6) 2-Succinylbenzoyl-CoA => 1,4-Dihydroxy-2-naphthoyl-CoA. 2-Succinylbenzoyl-CoA <=> 1,4-Dihydroxy-2-naphthoyl-CoA + H2O (R07263, EC 4.1.3.36). Catalysed by naphthoate synthase: menB (FHG12_14980).
(7) 1,4-Dihydroxy-2-naphthoyl-CoA => 1,4-Dihydroxy-2-naphthoate. 1,4-Dihydroxy-2-naphthoyl-CoA + H2O <=> 1,4-Dihydroxy-2-naphthoate + CoA (R07262, EC 3.1.2.28). Catalysed by 1,4-dihydroxy-2-naphthoyl-CoA hydrolase: FHG12_14995.
(8) 1,4-Dihydroxy-2-naphthoate + all-trans-Polyprenyl diphosphate => Demethylmenaquinol. all-trans-Polyprenyl diphosphate + 1,4-Dihydroxy-2-naphthoate <=> Demethylmenaquinol + Diphosphate + CO2 (R10757, EC 2.5.1.74). Catalysed by 1,4-dihydroxy-2-naphthoate polyprenyltransferase: FHG12_14690.
(9) Demethylmenaquinol => Menaquinol. Demethylmenaquinol + S-Adenosyl-L-methionine <=> Menaquinol + S-Adenosyl-L-homocysteine (R09736, EC 2.1.1.163). Catalysed by demethylmenaquinone methyltransferase / 2-methoxy-6-polyprenyl-1,4-benzoquinol methylase: ubiE (FHG12_19985).

Pimeloyl-ACP biosynthesis, BioC-BioH pathway, malonyl-ACP => pimeloyl-ACP (module M00572, partly present):
(1) Malonyl-[acyl-carrier protein] => Malonyl-[acp] methyl ester. Reaction R09543. No gene is listed for this step.
(2) Malonyl-[acp] methyl ester => 3-Ketoglutaryl-[acp] methyl ester. Malonyl-[acp] methyl ester + Malonyl-[acyl-carrier protein] <=> 3-Ketoglutaryl-[acp] methyl ester + CO2 + Acyl-carrier protein (R10115, EC 2.3.1.179). Catalysed by 3-oxoacyl-[acyl-carrier-protein] synthase II: FHG12_01540, fabF (FHG12_04375).
(3) 3-Ketoglutaryl-[acp] methyl ester => 3-Hydroxyglutaryl-[acp] methyl ester. 3-Ketoglutaryl-[acp] methyl ester + NADPH + H+ <=> 3-Hydroxyglutaryl-[acp] methyl ester + NADP+ (R10116, EC 1.1.1.100). Catalysed by 3-oxoacyl-[acyl-carrier protein] reductase: fabG (FHG12_01070), fabG (FHG12_03065), FHG12_07385, FHG12_19510.
(4) 3-Hydroxyglutaryl-[acp] methyl ester => Enoylglutaryl-[acp] methyl ester. Reaction R10117. No gene is listed for this step.
(5) Enoylglutaryl-[acp] methyl ester => Glutaryl-[acp] methyl ester. Enoylglutaryl-[acp] methyl ester + NADPH + H+ <=> Glutaryl-[acp] methyl ester + NADP+ (R10118, EC 1.3.1.10). Catalysed by enoyl-[acyl-carrier protein] reductase I: FHG12_03940.
(6) Glutaryl-[acp] methyl ester => 3-Ketopimeloyl-[acp] methyl ester. Glutaryl-[acp] methyl ester + Malonyl-[acyl-carrier protein] <=> 3-Ketopimeloyl-[acp] methyl ester + CO2 + Acyl-carrier protein (R10119, EC 2.3.1.179). Catalysed by 3-oxoacyl-[acyl-carrier-protein] synthase II: FHG12_01540, fabF.
(7) 3-Ketopimeloyl-[acp] methyl ester => 3-Hydroxypimeloyl-[acp] methyl ester. 3-Ketopimeloyl-[acp] methyl ester + NADPH + H+ <=> 3-Hydroxypimeloyl-[acp] methyl ester + NADP+ (R10120, EC 1.1.1.100). Catalysed by 3-oxoacyl-[acyl-carrier protein] reductase: fabG, FHG12_07385, FHG12_19510.
(8) 3-Hydroxypimeloyl-[acp] methyl ester => Enoylpimeloyl-[acp] methyl ester. Reaction R10121. No gene is listed for this step.
(9) Enoylpimeloyl-[acp] methyl ester => Pimeloyl-[acyl-carrier protein] methyl ester. Enoylpimeloyl-[acp] methyl ester + NADPH + H+ <=> Pimeloyl-[acyl-carrier protein] methyl ester + NADP+ (R10122, EC 1.3.1.10). Catalysed by enoyl-[acyl-carrier protein] reductase I: FHG12_03940.
(10) Pimeloyl-[acyl-carrier protein] methyl ester => Pimeloyl-[acyl-carrier protein]. Reaction R09725. No gene is listed for this step.

De novo pyrimidine biosynthesis, glutamine (+ PRPP) => UMP (module M00051, partly present):
(1) L-Glutamine => Carbamoyl phosphate. 2 ATP + L-Glutamine + HCO3- + H2O <=> 2 ADP + Orthophosphate + L-Glutamate + Carbamoyl phosphate (R00575, EC 6.3.5.5). Catalysed by carbamoyl-phosphate synthase large subunit: carB (FHG12_09625); carbamoyl-phosphate synthase small subunit: carA (FHG12_09635).
(2) Carbamoyl phosphate => N-Carbamoyl-L-aspartate. Reaction R01397. No gene is listed for this step.
(3) N-Carbamoyl-L-aspartate => (S)-Dihydroorotate. Reaction R01993. No gene is listed for this step.
(4) (S)-Dihydroorotate => Orotate. (S)-Dihydroorotate + Quinone <=> Orotate + Hydroquinone (R01868, EC 1.3.5.2). Catalysed by dihydroorotate dehydrogenase: FHG12_05830. Alternatively: (S)-Dihydroorotate + NAD+ <=> Orotate + H+ + NADH (R01869, EC 1.3.1.14). Catalysed by dihydroorotate dehydrogenase (NAD+) catalytic subunit: FHG12_10490.
(5) Orotate + 5-Phospho-alpha-D-ribose 1-diphosphate => Orotidine 5'-phosphate. Orotidine 5'-phosphate + Diphosphate <=> Orotate + 5-Phospho-alpha-D-ribose 1-diphosphate (R01870, EC 2.4.2.10). Catalysed by orotate phosphoribosyltransferase: FHG12_10500.
(6) Orotidine 5'-phosphate => UMP. Orotidine 5'-phosphate <=> UMP + CO2 (R00965, EC 4.1.1.23). Catalysed by orotidine-5'-phosphate decarboxylase: pyrF (FHG12_10495).

Ascorbate biosynthesis, animals, glucose-1P => ascorbate (module M00129, partly present):
(1) D-Glucose 1-phosphate => UDP-glucose. UTP + D-Glucose 1-phosphate <=> Diphosphate + UDP-glucose (R00289, EC 2.7.7.9). Catalysed by UTP--glucose-1-phosphate uridylyltransferase: FHG12_17680.
(2) UDP-glucose => UDP-glucuronate. UDP-glucose + H2O + 2 NAD+ <=> UDP-glucuronate + 2 NADH + 2 H+ (R00286, EC 1.1.1.22). Catalysed by UDPglucose 6-dehydrogenase: FHG12_04235.
(3) UDP-glucuronate => beta-D-Glucuronoside. Reaction R01383. No gene is listed for this step.
(4) beta-D-Glucuronoside => D-Glucuronate. H2O + beta-D-Glucuronoside <=> D-Glucuronate + Alcohol (R01478, EC 3.2.1.31). Catalysed by beta-glucuronidase: FHG12_03540.
(5) D-Glucuronate => L-Gulonate. Reaction R01481. No gene is listed for this step.
(6) L-Gulonate => L-Gulono-1,4-lactone. L-Gulono-1,4-lactone + H2O <=> L-Gulonate (R02933, EC 3.1.1.17). Catalysed by gluconolactonase: FHG12_07130.
(7) L-Gulono-1,4-lactone => Ascorbate. Reaction R03184 then R00647 or R10053. No gene is listed for this step.

Pantothenate biosynthesis, valine/L-aspartate => pantothenate (module M00119, partly present):
(1) L-Valine <=> 3-Methyl-2-oxobutanoic acid. L-Valine + 2-Oxoglutarate <=> 3-Methyl-2-oxobutanoic acid + L-Glutamate (R01214, EC 2.6.1.42). Catalysed by branched-chain amino acid aminotransferase: FHG12_13625, FHG12_17690.
(2) 3-Methyl-2-oxobutanoic acid => 2-Dehydropantoate. 5,10-Methylenetetrahydrofolate + 3-Methyl-2-oxobutanoic acid + H2O <=> Tetrahydrofolate + 2-Dehydropantoate (R01226, EC 2.1.2.11). Catalysed by 3-methyl-2-oxobutanoate hydroxymethyltransferase: panB (FHG12_13050).
(3) 2-Dehydropantoate => (R)-Pantoate. Reaction R02472. No gene is listed for this step.
(4) New starting compound: L-Aspartate => beta-Alanine. L-Aspartate <=> beta-Alanine + CO2 (R00489, EC 4.1.1.11). Catalysed by aspartate 1-decarboxylase: FHG12_07930.
(5) (R)-Pantoate + beta-Alanine => Pantothenate. ATP + (R)-Pantoate + beta-Alanine <=> AMP + Diphosphate + Pantothenate (R02473, EC 6.3.2.1). Catalysed by pantoate--beta-alanine ligase: FHG12_07950.

Molybdenum cofactor biosynthesis, GTP => molybdenum cofactor (module M00880, partly present):
(1) GTP => (8S)-3',8-Cyclo-7,8-dihydroguanosine 5'-triphosphate. GTP + S-Adenosyl-L-methionine + Reduced acceptor <=> (8S)-3',8-Cyclo-7,8-dihydroguanosine 5'-triphosphate + 5'-Deoxyadenosine + L-Methionine + Acceptor (R09394, EC 4.1.99.22). Catalysed by GTP 3',8-cyclase: moaA (FHG12_09515).
(2) (8S)-3',8-Cyclo-7,8-dihydroguanosine 5'-triphosphate => Precursor Z. (8S)-3',8-Cyclo-7,8-dihydroguanosine 5'-triphosphate + H2O <=> Precursor Z + Diphosphate (R11372, EC 4.6.1.17). Catalysed by cyclic pyranopterin monophosphate synthase: moaC (FHG12_09495).
(3) Precursor Z => Molybdopterin. Precursor Z + 2 Thiocarboxy-[sulfur-carrier protein] <=> Molybdopterin + 2 Sulfur-carrier protein (R09395, EC 2.8.1.12). Catalysed by molybdopterin synthase catalytic subunit: FHG12_09505.
(4) Molybdopterin => Adenylated molybdopterin. Reaction R09726. No gene is listed for this step.
(5) Adenylated molybdopterin => Molybdoenzyme molybdenum cofactor. Adenylated molybdopterin + Molybdate <=> Molybdoenzyme molybdenum cofactor + AMP + H2O (R09735, EC 2.10.1.1). Catalysed by molybdopterin molybdotransferase: FHG12_09490.

C1-unit interconversion, prokaryotes (module M00140, partly present):
(1) Tetrahydrofolate => 5,10-Methylenetetrahydrofolate. 5,10-Methylenetetrahydrofolate + Glycine + H2O <=> Tetrahydrofolate + L-Serine (R00945, EC 2.1.2.1). Catalysed by glycine hydroxymethyltransferase: FHG12_08490.
(2) 5,10-Methylenetetrahydrofolate <=> 5,10-Methenyltetrahydrofolate. 5,10-Methylenetetrahydrofolate + NADP+ <=> 5,10-Methenyltetrahydrofolate + NADPH (R01220, EC 1.5.1.5). Catalysed by methylenetetrahydrofolate dehydrogenase (NADP+) / methenyltetrahydrofolate cyclohydrolase: FHG12_19160.
(3) 5,10-Methenyltetrahydrofolate <=> 10-Formyltetrahydrofolate. 5,10-Methenyltetrahydrofolate + H2O <=> 10-Formyltetrahydrofolate + H+ (R01655, EC 3.5.4.9). Catalysed by methylenetetrahydrofolate dehydrogenase (NADP+) / methenyltetrahydrofolate cyclohydrolase: FHG12_19160.
(4) 10-Formyltetrahydrofolate => Tetrahydrofolate. Reaction R00943. No gene is listed for this step.

Coenzyme A biosynthesis, pantothenate => CoA (module M00120, partly present):
(1) Pantothenate => D-4'-Phosphopantothenate. ATP + Pantothenate <=> ADP + D-4'-Phosphopantothenate (R03018, EC 2.7.1.33). Catalysed by type III pantothenate kinase: FHG12_08060.
(2) D-4'-Phosphopantothenate => (R)-4'-Phosphopantothenoyl-L-cysteine. Reaction R04230 or R04231. No gene is listed for this step.
(3) (R)-4'-Phosphopantothenoyl-L-cysteine => Pantetheine 4'-phosphate. Reaction R03269. No gene is listed for this step.
(4) Pantetheine 4'-phosphate => Dephospho-CoA. ATP + Pantetheine 4'-phosphate <=> Diphosphate + Dephospho-CoA (R03035, EC 2.7.7.3). Catalysed by pantetheine-phosphate adenylyltransferase: coaD (FHG12_15150).
(5) Dephospho-CoA => CoA. ATP + Dephospho-CoA <=> ADP + CoA (R00130, EC 2.7.1.24). Catalysed by dephospho-CoA kinase: FHG12_07750.

Further reactions:
- Uroporphyrinogen III => Precorrin 2. 2 S-Adenosyl-L-methionine + Uroporphyrinogen III <=> 2 S-Adenosyl-L-homocysteine + Precorrin 2 (R03194, EC 2.1.1.107). Catalysed by uroporphyrin-III C-methyltransferase: cobA (FHG12_13595), cobA (FHG12_17655).
- Thiamin monophosphate => Thiamin diphosphate. ATP + Thiamin monophosphate <=> ADP + Thiamin diphosphate (R00617, EC 2.7.4.16). Catalysed by thiamine-monophosphate kinase: thiL (FHG12_15475).
- 2-Methoxy-6-all-trans-polyprenyl-1,4-benzoquinol => 5-Methoxy-2-methyl-3-(all-trans-polyprenyl)benzene-1,4-diol. S-Adenosyl-L-methionine + 2-Methoxy-6-all-trans-polyprenyl-1,4-benzoquinol <=> S-Adenosyl-L-homocysteine + 5-Methoxy-2-methyl-3-(all-trans-polyprenyl)benzene-1,4-diol (R09737, EC 2.1.1.201). Catalysed by demethylmenaquinone methyltransferase / 2-methoxy-6-polyprenyl-1,4-benzoquinol methylase: ubiE.
- Cob(II)yrinate a,c diamide => Adenosyl cobyrinate a,c diamide. 2 ATP + 2 Cob(II)yrinate a,c diamide + [Reduced NADPH---hemoprotein reductase] <=> 2 Triphosphate + 2 Adenosyl cobyrinate a,c diamide + [Oxidized NADPH---hemoprotein reductase] (R12184, EC 2.5.1.17). Catalysed by cob(I)alamin adenosyltransferase: FHG12_13630.
- D-Fructose 6-phosphate => D-Mannose 6-phosphate. D-Mannose 6-phosphate <=> D-Fructose 6-phosphate (R00772, EC 5.3.1.8). Catalysed by mannose-6-phosphate isomerase: FHG12_07175.
- 2-Oxo-3-hydroxy-4-phosphobutanoate <=> O-Phospho-4-hydroxy-L-threonine. O-Phospho-4-hydroxy-L-threonine + 2-Oxoglutarate <=> 2-Oxo-3-hydroxy-4-phosphobutanoate + L-Glutamate (R05085, EC 2.6.1.52). Catalysed by phosphoserine aminotransferase: FHG12_19935.
- 3-Amino-2-oxopropyl phosphate => Pyridoxine phosphate. 3-Amino-2-oxopropyl phosphate + 1-Deoxy-D-xylulose 5-phosphate <=> Pyridoxine phosphate + Orthophosphate + 2 H2O (R05838, EC 2.6.99.2). Catalysed by pyridoxine 5-phosphate synthase: FHG12_06340.
- Pyridoxine phosphate => Pyridoxal phosphate. Pyridoxine phosphate + Oxygen <=> Hydrogen peroxide + Pyridoxal phosphate (R00278, EC 1.4.3.5). Catalysed by pyridoxamine 5'-phosphate oxidase: pdxH (FHG12_18420).
- Phosphoenolpyruvate => (2R)-O-Phospho-3-sulfolactate. (2R)-O-Phospho-3-sulfolactate <=> Sulfite + Phosphoenolpyruvate (R07476, EC 4.4.1.19). Catalysed by phosphosulfolactate synthase: FHG12_11365.
- (2R)-O-Phospho-3-sulfolactate => (2R)-3-Sulfolactate. (2R)-O-Phospho-3-sulfolactate + H2O <=> (2R)-3-Sulfolactate + Orthophosphate (R05789, EC 3.1.3.71). Catalysed by 2-phosphosulfolactate phosphatase: FHG12_13690.
- 3-Aminopropanal => beta-Alanine. 3-Aminopropanal + NAD+ + H2O <=> beta-Alanine + NADH + H+ (R00904, EC 1.2.1.3). Catalysed by aldehyde dehydrogenase (NAD+): FHG12_10370.
- 8-Amino-7-(carboxyamino)nonanoate => Dethiobiotin. 8-Amino-7-(carboxyamino)nonanoate + ATP <=> Dethiobiotin + ADP + Orthophosphate (R12934, EC 6.3.3.3). Catalysed by dethiobiotin synthetase: bioD.
- Chorismate => 4-Amino-4-deoxychorismate. Chorismate + L-Glutamine <=> 4-Amino-4-deoxychorismate + L-Glutamate (R01716, EC 2.6.1.85). Catalysed by para-aminobenzoate synthetase component II: FHG12_06325; para-aminobenzoate synthetase component I: FHG12_17850.
- 4-Amino-4-deoxychorismate => 4-Aminobenzoate. 4-Amino-4-deoxychorismate <=> 4-Aminobenzoate + Pyruvate (R05553, EC 4.1.3.38). Catalysed by 4-amino-4-deoxychorismate lyase: FHG12_18120.
- Phylloquinone => Phylloquinol. Phylloquinone + NADH + H+ <=> Phylloquinol + NAD+ (R03816, EC 1.6.5.2). Catalysed by NAD(P)H dehydrogenase (quinone): wrbA (FHG12_11395); NAD(P)H dehydrogenase (quinone): FHG12_16105.
- Heme => Heme O. Heme + H2O + trans,trans-Farnesyl diphosphate <=> Heme O + Diphosphate (R07411, EC 2.5.1.141). Catalysed by heme o synthase: cyoE (FHG12_13860).
- Heme O => Heme A. Heme O + H2O + 2 Acceptor <=> Heme A + 2 Reduced acceptor (R07412, EC 1.17.99.9). Catalysed by heme a synthase: FHG12_13855.
- GTP => 7,8-Dihydroneopterin 3'-triphosphate. GTP + H2O <=> 7,8-Dihydroneopterin 3'-triphosphate + Formate (R00424, EC 3.5.4.16). Catalysed by GTP cyclohydrolase IA: folE (FHG12_12990).
- 7,8-Dihydroneopterin 3'-triphosphate => 6-Pyruvoyltetrahydropterin. 7,8-Dihydroneopterin 3'-triphosphate <=> 6-Pyruvoyltetrahydropterin + Triphosphate (R04286, EC 4.2.3.12). Catalysed by 6-pyruvoyltetrahydropterin/6-carboxytetrahydropterin synthase: FHG12_12995, FHG12_14525.
- Menaquinone => Menaquinol. Menaquinone + H+ + NADH <=> Menaquinol + NAD+ (R02964, EC 1.6.5.2). Catalysed by NAD(P)H dehydrogenase (quinone): wrbA; NAD(P)H dehydrogenase (quinone): FHG12_16105.
- NAD+ => NADP+. ATP + NAD+ <=> ADP + NADP+ (R00104, EC 2.7.1.23). Catalysed by NAD+ kinase: FHG12_06305.
- Dihydrofolate <=> Folate. Dihydrofolate + NAD+ <=> Folate + NADH + H+ (R02235, EC 1.5.1.3). Catalysed by dihydrofolate reductase: FHG12_15405.
- Folate => Tetrahydrofolate. Tetrahydrofolate + 2 NAD+ <=> Folate + 2 NADH + 2 H+ (R00937, EC 1.5.1.3). Catalysed by dihydrofolate reductase: FHG12_15405.
- Tetrahydrofolate <=> THF-L-glutamate. ATP + Tetrahydrofolate + L-Glutamate <=> ADP + Orthophosphate + THF-L-glutamate (R00942, EC 6.3.2.17). Catalysed by dihydrofolate synthase / folylpolyglutamate synthase: FHG12_18755.
- Folate => Tetrahydrofolate. Tetrahydrofolate + 2 NADP+ <=> Folate + 2 NADPH + 2 H+ (R00940, EC 1.5.1.3). Catalysed by dihydrofolate reductase: FHG12_15405.
- Dihydrofolate <=> Folate. Dihydrofolate + NADP+ <=> Folate + NADPH + H+ (R02236, EC 1.5.1.3). Catalysed by dihydrofolate reductase: FHG12_15405.
- UDP-glucuronate <=> UDP-D-galacturonate (R01385, EC 5.1.3.6). Catalysed by UDP-glucuronate 4-epimerase: FHG12_18590.
- Enzyme N6-(dihydrolipoyl)lysine <=> Enzyme N6-(lipoyl)lysine. Enzyme N6-(dihydrolipoyl)lysine + NAD+ <=> Enzyme N6-(lipoyl)lysine + NADH + H+ (R07618, EC 1.8.1.4). Catalysed by dihydrolipoyl dehydrogenase: lpdA (FHG12_03050), lpdA (FHG12_10215).
- L-Methionine => S-Adenosyl-L-methionine. Orthophosphate + Diphosphate + S-Adenosyl-L-methionine <=> ATP + L-Methionine + H2O (R00177, EC 2.5.1.6). Catalysed by S-adenosylmethionine synthetase: FHG12_11315.
- Nicotinamide => Nicotinate. Nicotinamide + H2O <=> Nicotinate + Ammonia (R01268, EC 3.5.1.19). Catalysed by nicotinamidase/pyrazinamidase: pncA (FHG12_01315).
- Nicotinate => Nicotinate D-ribonucleotide. Nicotinate D-ribonucleotide + Diphosphate + ADP + Orthophosphate <=> Nicotinate + 5-Phospho-alpha-D-ribose 1-diphosphate + ATP + H2O + H+ (R01724, EC 6.3.4.21). Catalysed by nicotinate phosphoribosyltransferase: FHG12_10565.
- Cob(I)alamin => Cobamide coenzyme. ATP + Cob(I)alamin <=> Triphosphate + Cobamide coenzyme (R01492, EC 2.5.1.17). Catalysed by cob(I)alamin adenosyltransferase: FHG12_13630.
- 3-(4-Hydroxyphenyl)pyruvate => Homogentisate. 3-(4-Hydroxyphenyl)pyruvate + Oxygen <=> Homogentisate + CO2 (R02521, EC 1.13.11.27). Catalysed by 4-hydroxyphenylpyruvate dioxygenase: hppD (FHG12_15300).
- L-Cysteine => [Enzyme]-S-sulfanylcysteine. [Enzyme]-cysteine + L-Cysteine <=> [Enzyme]-S-sulfanylcysteine + L-Alanine (R07460, EC 2.8.1.7). Catalysed by cysteine desulfurase: FHG12_06220, FHG12_07660, FHG12_15365.
- 7,8-Dihydrobiopterin => Tetrahydrobiopterin. Tetrahydrobiopterin + NADP+ <=> 7,8-Dihydrobiopterin + NADPH + H+ (R11765, EC 1.5.1.3). Catalysed by dihydrofolate reductase: FHG12_15405.
- THF-polyglutamate <=> THF-polyglutamate. ATP + THF-polyglutamate(n) + L-Glutamate <=> ADP + Orthophosphate + THF-polyglutamate(n+1) (R04241, EC 6.3.2.17). Catalysed by dihydrofolate synthase / folylpolyglutamate synthase: FHG12_18755.

Modules complete in this genome:
- Adenine ribonucleotide biosynthesis, IMP => ADP,ATP (M00049)
- Pyrimidine ribonucleotide biosynthesis, UMP => UDP/UTP,CDP/CTP (M00052)
- Heme biosynthesis, plants and bacteria, glutamate => heme (M00121)
- Biotin biosynthesis, pimeloyl-ACP/CoA => biotin (M00123)
- Lipoic acid biosynthesis, plants and bacteria, octanoyl-ACP => dihydrolipoyl-E2/H (M00881)
